Fatty acid metabolism - Paracoccus saliphilus
KEGG pathway psap01212
Organism: Paracoccus saliphilus (Prokaryotes > Bacteria > Alphaproteobacteria > Paracoccus)
Derived from the reference map by orthology, which does not show that the pathway is active here.
Class: Pathway map

[Fatty acid biosynthesis, elongation (module M00083, complete in this genome)]
Step 1: Acetyl-[acyl-carrier protein] + Malonyl-[acyl-carrier protein] => Acetoacetyl-[acp]. Acetyl-[acyl-carrier protein] + Malonyl-[acyl-carrier protein] <=> Acetoacetyl-[acp] + CO2 + Acyl-carrier protein (R04355, EC 2.3.1.179, 2.3.1.41). Catalysed by 3-oxoacyl-[acyl-carrier-protein] synthase I: fabB (JHX88_09295); 3-oxoacyl-[acyl-carrier-protein] synthase II: fabF (JHX88_14130).
Step 2: Acetoacetyl-[acp] => (3R)-3-Hydroxybutanoyl-[acyl-carrier protein]. (3R)-3-Hydroxybutanoyl-[acyl-carrier protein] + NADP+ <=> Acetoacetyl-[acp] + NADPH + H+ (R04533, EC 1.1.1.100). Catalysed by 3-oxoacyl-[acyl-carrier protein] reductase: JHX88_01990, JHX88_03400, JHX88_05485, fabG (JHX88_12745).
Step 3: (3R)-3-Hydroxybutanoyl-[acyl-carrier protein] => But-2-enoyl-[acyl-carrier protein]. (3R)-3-Hydroxybutanoyl-[acyl-carrier protein] <=> But-2-enoyl-[acyl-carrier protein] + H2O (R04428, EC 4.2.1.59). Catalysed by 3-hydroxyacyl-[acyl-carrier protein] dehydratase / trans-2-decenoyl-[acyl-carrier protein] isomerase: fabA (JHX88_09290); 3-hydroxyacyl-[acyl-carrier-protein] dehydratase: fabZ (JHX88_16110).
Step 4: But-2-enoyl-[acyl-carrier protein] => Butyryl-[acp]. Butyryl-[acp] + NAD+ <=> But-2-enoyl-[acyl-carrier protein] + NADH + H+ (R04429, EC 1.3.1.9). Catalysed by enoyl-[acyl-carrier protein] reductase I: fabI (JHX88_05225), JHX88_09300. Alternatively: Butyryl-[acp] + NADP+ <=> But-2-enoyl-[acyl-carrier protein] + NADPH + H+ (R04430, EC 1.3.1.10). Catalysed by enoyl-[acyl-carrier protein] reductase I: fabI, JHX88_09300.
Step 5: Butyryl-[acp] + Malonyl-[acyl-carrier protein] => 3-Oxohexanoyl-[acp]. Butyryl-[acp] + Malonyl-[acyl-carrier protein] <=> 3-Oxohexanoyl-[acp] + CO2 + Acyl-carrier protein (R04952, EC 2.3.1.179, 2.3.1.41). Catalysed by 3-oxoacyl-[acyl-carrier-protein] synthase I: fabB; 3-oxoacyl-[acyl-carrier-protein] synthase II: fabF.
Step 6: 3-Oxohexanoyl-[acp] => (3R)-3-Hydroxyhexanoyl-[acyl-carrier protein]. (3R)-3-Hydroxyhexanoyl-[acyl-carrier protein] + NADP+ <=> 3-Oxohexanoyl-[acp] + NADPH + H+ (R04953, EC 1.1.1.100). Catalysed by 3-oxoacyl-[acyl-carrier protein] reductase: JHX88_01990, JHX88_03400, JHX88_05485, fabG.
Step 7: (3R)-3-Hydroxyhexanoyl-[acyl-carrier protein] => trans-Hex-2-enoyl-[acp]. (3R)-3-Hydroxyhexanoyl-[acyl-carrier protein] <=> trans-Hex-2-enoyl-[acp] + H2O (R04954, EC 4.2.1.59). Catalysed by 3-hydroxyacyl-[acyl-carrier protein] dehydratase / trans-2-decenoyl-[acyl-carrier protein] isomerase: fabA; 3-hydroxyacyl-[acyl-carrier-protein] dehydratase: fabZ.
Step 8: trans-Hex-2-enoyl-[acp] => Hexanoyl-[acp]. Hexanoyl-[acp] + NAD+ <=> trans-Hex-2-enoyl-[acp] + NADH + H+ (R04955, EC 1.3.1.9). Catalysed by enoyl-[acyl-carrier protein] reductase I: fabI, JHX88_09300. Alternatively: Hexanoyl-[acp] + NADP+ <=> trans-Hex-2-enoyl-[acp] + NADPH + H+ (R04956, EC 1.3.1.10). Catalysed by enoyl-[acyl-carrier protein] reductase I: fabI, JHX88_09300.
Step 9: Hexanoyl-[acp] + Malonyl-[acyl-carrier protein] => 3-Oxooctanoyl-[acp]. Hexanoyl-[acp] + Malonyl-[acyl-carrier protein] <=> 3-Oxooctanoyl-[acp] + CO2 + Acyl-carrier protein (R04957, EC 2.3.1.179, 2.3.1.41). Catalysed by 3-oxoacyl-[acyl-carrier-protein] synthase I: fabB; 3-oxoacyl-[acyl-carrier-protein] synthase II: fabF.
Step 10: 3-Oxooctanoyl-[acp] => (3R)-3-Hydroxyoctanoyl-[acyl-carrier protein]. (3R)-3-Hydroxyoctanoyl-[acyl-carrier protein] + NADP+ <=> 3-Oxooctanoyl-[acp] + NADPH + H+ (R04536, EC 1.1.1.100). Catalysed by 3-oxoacyl-[acyl-carrier protein] reductase: JHX88_01990, JHX88_03400, JHX88_05485, fabG.
Step 11: (3R)-3-Hydroxyoctanoyl-[acyl-carrier protein] => trans-Oct-2-enoyl-[acp]. (3R)-3-Hydroxyoctanoyl-[acyl-carrier protein] <=> trans-Oct-2-enoyl-[acp] + H2O (R04537, EC 4.2.1.59). Catalysed by 3-hydroxyacyl-[acyl-carrier protein] dehydratase / trans-2-decenoyl-[acyl-carrier protein] isomerase: fabA; 3-hydroxyacyl-[acyl-carrier-protein] dehydratase: fabZ.
Step 12: trans-Oct-2-enoyl-[acp] => Octanoyl-[acp]. Octanoyl-[acp] + NAD+ <=> trans-Oct-2-enoyl-[acp] + NADH + H+ (R04958, EC 1.3.1.9). Catalysed by enoyl-[acyl-carrier protein] reductase I: fabI, JHX88_09300. Alternatively: Octanoyl-[acp] + NADP+ <=> trans-Oct-2-enoyl-[acp] + NADPH + H+ (R04959, EC 1.3.1.10). Catalysed by enoyl-[acyl-carrier protein] reductase I: fabI, JHX88_09300.
Step 13: Octanoyl-[acp] + Malonyl-[acyl-carrier protein] => 3-Oxodecanoyl-[acp]. Octanoyl-[acp] + Malonyl-[acyl-carrier protein] <=> 3-Oxodecanoyl-[acp] + CO2 + Acyl-carrier protein (R04960, EC 2.3.1.179, 2.3.1.41). Catalysed by 3-oxoacyl-[acyl-carrier-protein] synthase I: fabB; 3-oxoacyl-[acyl-carrier-protein] synthase II: fabF.
Step 14: 3-Oxodecanoyl-[acp] => (3R)-3-Hydroxydecanoyl-[acyl-carrier protein]. (3R)-3-Hydroxydecanoyl-[acyl-carrier protein] + NADP+ <=> 3-Oxodecanoyl-[acp] + NADPH (R04534, EC 1.1.1.100). Catalysed by 3-oxoacyl-[acyl-carrier protein] reductase: JHX88_01990, JHX88_03400, JHX88_05485, fabG.
Step 15: (3R)-3-Hydroxydecanoyl-[acyl-carrier protein] => trans-Dec-2-enoyl-[acp]. (3R)-3-Hydroxydecanoyl-[acyl-carrier protein] <=> trans-Dec-2-enoyl-[acp] + H2O (R04535, EC 4.2.1.59). Catalysed by 3-hydroxyacyl-[acyl-carrier protein] dehydratase / trans-2-decenoyl-[acyl-carrier protein] isomerase: fabA; 3-hydroxyacyl-[acyl-carrier-protein] dehydratase: fabZ.
Step 16: trans-Dec-2-enoyl-[acp] => Decanoyl-[acp]. Decanoyl-[acp] + NAD+ <=> trans-Dec-2-enoyl-[acp] + NADH + H+ (R04961, EC 1.3.1.9). Catalysed by enoyl-[acyl-carrier protein] reductase I: fabI, JHX88_09300. Alternatively: Decanoyl-[acp] + NADP+ <=> trans-Dec-2-enoyl-[acp] + NADPH + H+ (R04962, EC 1.3.1.10). Catalysed by enoyl-[acyl-carrier protein] reductase I: fabI, JHX88_09300.
Step 17: Decanoyl-[acp] + Malonyl-[acyl-carrier protein] => 3-Oxododecanoyl-[acp]. Decanoyl-[acp] + Malonyl-[acyl-carrier protein] <=> 3-Oxododecanoyl-[acp] + CO2 + Acyl-carrier protein (R04963, EC 2.3.1.179, 2.3.1.41). Catalysed by 3-oxoacyl-[acyl-carrier-protein] synthase I: fabB; 3-oxoacyl-[acyl-carrier-protein] synthase II: fabF.
Step 18: 3-Oxododecanoyl-[acp] => (3R)-3-Hydroxydodecanoyl-[acyl-carrier protein]. (3R)-3-Hydroxydodecanoyl-[acyl-carrier protein] + NADP+ <=> 3-Oxododecanoyl-[acp] + NADPH + H+ (R04964, EC 1.1.1.100). Catalysed by 3-oxoacyl-[acyl-carrier protein] reductase: JHX88_01990, JHX88_03400, JHX88_05485, fabG.
Step 19: (3R)-3-Hydroxydodecanoyl-[acyl-carrier protein] => trans-Dodec-2-enoyl-[acp]. (3R)-3-Hydroxydodecanoyl-[acyl-carrier protein] <=> trans-Dodec-2-enoyl-[acp] + H2O (R04965, EC 4.2.1.59). Catalysed by 3-hydroxyacyl-[acyl-carrier protein] dehydratase / trans-2-decenoyl-[acyl-carrier protein] isomerase: fabA; 3-hydroxyacyl-[acyl-carrier-protein] dehydratase: fabZ.
Step 20: trans-Dodec-2-enoyl-[acp] => Dodecanoyl-[acyl-carrier protein]. Dodecanoyl-[acyl-carrier protein] + NAD+ <=> trans-Dodec-2-enoyl-[acp] + NADH + H+ (R04724, EC 1.3.1.9). Catalysed by enoyl-[acyl-carrier protein] reductase I: fabI, JHX88_09300. Alternatively: Dodecanoyl-[acyl-carrier protein] + NADP+ <=> trans-Dodec-2-enoyl-[acp] + NADPH + H+ (R04725, EC 1.3.1.10). Catalysed by enoyl-[acyl-carrier protein] reductase I: fabI, JHX88_09300.
Step 21: Dodecanoyl-[acyl-carrier protein] + Malonyl-[acyl-carrier protein] => 3-Oxotetradecanoyl-[acp]. Dodecanoyl-[acyl-carrier protein] + Malonyl-[acyl-carrier protein] <=> 3-Oxotetradecanoyl-[acp] + CO2 + Acyl-carrier protein (R04726, EC 2.3.1.179, 2.3.1.41). Catalysed by 3-oxoacyl-[acyl-carrier-protein] synthase I: fabB; 3-oxoacyl-[acyl-carrier-protein] synthase II: fabF.
Step 22: 3-Oxotetradecanoyl-[acp] => (3R)-3-Hydroxytetradecanoyl-[acyl-carrier protein]. (3R)-3-Hydroxytetradecanoyl-[acyl-carrier protein] + NADP+ <=> 3-Oxotetradecanoyl-[acp] + NADPH + H+ (R04566, EC 1.1.1.100). Catalysed by 3-oxoacyl-[acyl-carrier protein] reductase: JHX88_01990, JHX88_03400, JHX88_05485, fabG.
Step 23: (3R)-3-Hydroxytetradecanoyl-[acyl-carrier protein] => trans-Tetradec-2-enoyl-[acp]. (3R)-3-Hydroxytetradecanoyl-[acyl-carrier protein] <=> trans-Tetradec-2-enoyl-[acp] + H2O (R04568, EC 4.2.1.59). Catalysed by 3-hydroxyacyl-[acyl-carrier protein] dehydratase / trans-2-decenoyl-[acyl-carrier protein] isomerase: fabA; 3-hydroxyacyl-[acyl-carrier-protein] dehydratase: fabZ.
Step 24: trans-Tetradec-2-enoyl-[acp] => Tetradecanoyl-[acp]. Tetradecanoyl-[acp] + NAD+ <=> trans-Tetradec-2-enoyl-[acp] + NADH + H+ (R04966, EC 1.3.1.9). Catalysed by enoyl-[acyl-carrier protein] reductase I: fabI, JHX88_09300. Alternatively: Tetradecanoyl-[acp] + NADP+ <=> trans-Tetradec-2-enoyl-[acp] + NADPH + H+ (R04967, EC 1.3.1.10). Catalysed by enoyl-[acyl-carrier protein] reductase I: fabI, JHX88_09300.
Step 25: Tetradecanoyl-[acp] + Malonyl-[acyl-carrier protein] => 3-Oxohexadecanoyl-[acp]. Tetradecanoyl-[acp] + Malonyl-[acyl-carrier protein] <=> 3-Oxohexadecanoyl-[acp] + CO2 + Acyl-carrier protein (R04968, EC 2.3.1.179, 2.3.1.41). Catalysed by 3-oxoacyl-[acyl-carrier-protein] synthase I: fabB; 3-oxoacyl-[acyl-carrier-protein] synthase II: fabF.
Step 26: 3-Oxohexadecanoyl-[acp] => (3R)-3-Hydroxypalmitoyl-[acyl-carrier protein]. (3R)-3-Hydroxypalmitoyl-[acyl-carrier protein] + NADP+ <=> 3-Oxohexadecanoyl-[acp] + NADPH + H+ (R04543, EC 1.1.1.100). Catalysed by 3-oxoacyl-[acyl-carrier protein] reductase: JHX88_01990, JHX88_03400, JHX88_05485, fabG.
Step 27: (3R)-3-Hydroxypalmitoyl-[acyl-carrier protein] => trans-Hexadec-2-enoyl-[acp]. (3R)-3-Hydroxypalmitoyl-[acyl-carrier protein] <=> trans-Hexadec-2-enoyl-[acp] + H2O (R04544, EC 4.2.1.59). Catalysed by 3-hydroxyacyl-[acyl-carrier protein] dehydratase / trans-2-decenoyl-[acyl-carrier protein] isomerase: fabA; 3-hydroxyacyl-[acyl-carrier-protein] dehydratase: fabZ.
Step 28: trans-Hexadec-2-enoyl-[acp] => Hexadecanoyl-[acp]. Hexadecanoyl-[acp] + NAD+ <=> trans-Hexadec-2-enoyl-[acp] + NADH + H+ (R04969, EC 1.3.1.9). Catalysed by enoyl-[acyl-carrier protein] reductase I: fabI, JHX88_09300. Alternatively: Hexadecanoyl-[acp] + NADP+ <=> trans-Hexadec-2-enoyl-[acp] + NADPH + H+ (R04970, EC 1.3.1.10). Catalysed by enoyl-[acyl-carrier protein] reductase I: fabI, JHX88_09300.

[beta-Oxidation (module M00087, complete in this genome)]
Step 1: Palmitoyl-CoA => trans-Hexadec-2-enoyl-CoA. Palmitoyl-CoA + FAD <=> trans-Hexadec-2-enoyl-CoA + FADH2 (R01279, EC 1.3.8.7). Catalysed by acyl-CoA dehydrogenase: JHX88_01615, JHX88_03450, JHX88_07325, JHX88_15035, JHX88_21565.
Step 2: trans-Hexadec-2-enoyl-CoA <=> (S)-3-Hydroxyhexadecanoyl-CoA. (S)-3-Hydroxyhexadecanoyl-CoA <=> trans-Hexadec-2-enoyl-CoA + H2O (R04738, EC 4.2.1.17). Catalysed by 3-hydroxyacyl-CoA dehydrogenase / enoyl-CoA hydratase / 3-hydroxybutyryl-CoA epimerase: JHX88_01005.
Step 3: (S)-3-Hydroxyhexadecanoyl-CoA <=> 3-Oxopalmitoyl-CoA. (S)-3-Hydroxyhexadecanoyl-CoA + NAD+ <=> 3-Oxopalmitoyl-CoA + NADH + H+ (R04737, EC 1.1.1.35). Catalysed by 3-hydroxyacyl-CoA dehydrogenase / enoyl-CoA hydratase / 3-hydroxybutyryl-CoA epimerase: JHX88_01005; 3-hydroxyacyl-CoA dehydrogenase: JHX88_11370, JHX88_12815, JHX88_15005.
Step 4: 3-Oxopalmitoyl-CoA <=> Tetradecanoyl-CoA + Acetyl-CoA. Tetradecanoyl-CoA + Acetyl-CoA <=> CoA + 3-Oxopalmitoyl-CoA (R03991, EC 2.3.1.16). Catalysed by acetyl-CoA acyltransferase: JHX88_14960.
Step 5: Tetradecanoyl-CoA => trans-Tetradec-2-enoyl-CoA. Tetradecanoyl-CoA + FAD <=> trans-Tetradec-2-enoyl-CoA + FADH2 (R03990, EC 1.3.8.7). Catalysed by acyl-CoA dehydrogenase: JHX88_01615, JHX88_03450, JHX88_07325, JHX88_15035, JHX88_21565.
Step 6: trans-Tetradec-2-enoyl-CoA <=> (S)-3-Hydroxytetradecanoyl-CoA. (S)-3-Hydroxytetradecanoyl-CoA <=> trans-Tetradec-2-enoyl-CoA + H2O (R04740, EC 4.2.1.17). Catalysed by 3-hydroxyacyl-CoA dehydrogenase / enoyl-CoA hydratase / 3-hydroxybutyryl-CoA epimerase: JHX88_01005.
Step 7: (S)-3-Hydroxytetradecanoyl-CoA <=> 3-Oxotetradecanoyl-CoA. (S)-3-Hydroxytetradecanoyl-CoA + NAD+ <=> 3-Oxotetradecanoyl-CoA + NADH (R04739, EC 1.1.1.35). Catalysed by 3-hydroxyacyl-CoA dehydrogenase / enoyl-CoA hydratase / 3-hydroxybutyryl-CoA epimerase: JHX88_01005; 3-hydroxyacyl-CoA dehydrogenase: JHX88_11370, JHX88_12815, JHX88_15005.
Step 8: 3-Oxotetradecanoyl-CoA <=> Lauroyl-CoA + Acetyl-CoA. Lauroyl-CoA + Acetyl-CoA <=> CoA + 3-Oxotetradecanoyl-CoA (R03858, EC 2.3.1.16). Catalysed by acetyl-CoA acyltransferase: JHX88_14960.
Step 9: Lauroyl-CoA => 2-trans-Dodecenoyl-CoA. Lauroyl-CoA + FAD <=> 2-trans-Dodecenoyl-CoA + FADH2 (R03857, EC 1.3.8.7). Catalysed by acyl-CoA dehydrogenase: JHX88_01615, JHX88_03450, JHX88_07325, JHX88_15035, JHX88_21565.
Step 10: 2-trans-Dodecenoyl-CoA <=> (S)-3-Hydroxydodecanoyl-CoA. (S)-3-Hydroxydodecanoyl-CoA <=> 2-trans-Dodecenoyl-CoA + H2O (R04170, EC 4.2.1.17). Catalysed by 3-hydroxyacyl-CoA dehydrogenase / enoyl-CoA hydratase / 3-hydroxybutyryl-CoA epimerase: JHX88_01005.
Step 11: (S)-3-Hydroxydodecanoyl-CoA <=> 3-Oxododecanoyl-CoA. (S)-3-Hydroxydodecanoyl-CoA + NAD+ <=> 3-Oxododecanoyl-CoA + NADH + H+ (R04741, EC 1.1.1.35). Catalysed by 3-hydroxyacyl-CoA dehydrogenase / enoyl-CoA hydratase / 3-hydroxybutyryl-CoA epimerase: JHX88_01005; 3-hydroxyacyl-CoA dehydrogenase: JHX88_11370, JHX88_12815, JHX88_15005.
Step 12: 3-Oxododecanoyl-CoA <=> Decanoyl-CoA + Acetyl-CoA. Decanoyl-CoA + Acetyl-CoA <=> CoA + 3-Oxododecanoyl-CoA (R04742, EC 2.3.1.16). Catalysed by acetyl-CoA acyltransferase: JHX88_14960.
Step 13: Decanoyl-CoA => trans-Dec-2-enoyl-CoA. Decanoyl-CoA + FAD <=> trans-Dec-2-enoyl-CoA + FADH2 (R04754, EC 1.3.8.7). Catalysed by acyl-CoA dehydrogenase: JHX88_01615, JHX88_03450, JHX88_07325, JHX88_15035, JHX88_21565.
Step 14: trans-Dec-2-enoyl-CoA <=> (S)-Hydroxydecanoyl-CoA. (S)-Hydroxydecanoyl-CoA <=> trans-Dec-2-enoyl-CoA + H2O (R04744, EC 4.2.1.17). Catalysed by 3-hydroxyacyl-CoA dehydrogenase / enoyl-CoA hydratase / 3-hydroxybutyryl-CoA epimerase: JHX88_01005.
Step 15: (S)-Hydroxydecanoyl-CoA <=> 3-Oxodecanoyl-CoA. (S)-Hydroxydecanoyl-CoA + NAD+ <=> 3-Oxodecanoyl-CoA + NADH + H+ (R04743, EC 1.1.1.35). Catalysed by 3-hydroxyacyl-CoA dehydrogenase: JHX88_11370, JHX88_12815, JHX88_15005.
Step 16: 3-Oxodecanoyl-CoA <=> Octanoyl-CoA + Acetyl-CoA. Octanoyl-CoA + Acetyl-CoA <=> CoA + 3-Oxodecanoyl-CoA (R03778, EC 2.3.1.16). Catalysed by acetyl-CoA acyltransferase: JHX88_14960.
Step 17: Octanoyl-CoA => trans-Oct-2-enoyl-CoA. Octanoyl-CoA + FAD <=> trans-Oct-2-enoyl-CoA + FADH2 (R03777, EC 1.3.8.7). Catalysed by acyl-CoA dehydrogenase: JHX88_01615, JHX88_03450, JHX88_07325, JHX88_15035, JHX88_21565.
Step 18: trans-Oct-2-enoyl-CoA <=> (S)-3-Hydroxyoctanoyl-CoA. (S)-3-Hydroxyoctanoyl-CoA <=> trans-Oct-2-enoyl-CoA + H2O (R04746, EC 4.2.1.17). Catalysed by 3-hydroxyacyl-CoA dehydrogenase / enoyl-CoA hydratase / 3-hydroxybutyryl-CoA epimerase: JHX88_01005.
Step 19: (S)-3-Hydroxyoctanoyl-CoA <=> 3-Oxooctanoyl-CoA. (S)-3-Hydroxyoctanoyl-CoA + NAD+ <=> 3-Oxooctanoyl-CoA + NADH + H+ (R04745, EC 1.1.1.35). Catalysed by 3-hydroxyacyl-CoA dehydrogenase / enoyl-CoA hydratase / 3-hydroxybutyryl-CoA epimerase: JHX88_01005; 3-hydroxyacyl-CoA dehydrogenase: JHX88_11370, JHX88_12815, JHX88_15005.
Step 20: 3-Oxooctanoyl-CoA <=> Hexanoyl-CoA + Acetyl-CoA. Hexanoyl-CoA + Acetyl-CoA <=> CoA + 3-Oxooctanoyl-CoA (R04747, EC 2.3.1.16). Catalysed by acetyl-CoA acyltransferase: JHX88_14960.
Step 21: Hexanoyl-CoA => trans-Hex-2-enoyl-CoA. Hexanoyl-CoA + FAD <=> trans-Hex-2-enoyl-CoA + FADH2 (R04751, EC 1.3.8.7). Catalysed by acyl-CoA dehydrogenase: JHX88_01615, JHX88_03450, JHX88_07325, JHX88_15035, JHX88_21565.
Step 22: trans-Hex-2-enoyl-CoA <=> (S)-Hydroxyhexanoyl-CoA. (S)-Hydroxyhexanoyl-CoA <=> trans-Hex-2-enoyl-CoA + H2O (R04749, EC 4.2.1.17). Catalysed by 3-hydroxyacyl-CoA dehydrogenase / enoyl-CoA hydratase / 3-hydroxybutyryl-CoA epimerase: JHX88_01005.
Step 23: (S)-Hydroxyhexanoyl-CoA <=> 3-Oxohexanoyl-CoA. (S)-Hydroxyhexanoyl-CoA + NAD+ <=> 3-Oxohexanoyl-CoA + NADH + H+ (R04748, EC 1.1.1.35). Catalysed by 3-hydroxyacyl-CoA dehydrogenase / enoyl-CoA hydratase / 3-hydroxybutyryl-CoA epimerase: JHX88_01005; 3-hydroxyacyl-CoA dehydrogenase: JHX88_11370, JHX88_12815, JHX88_15005.
Step 24: 3-Oxohexanoyl-CoA <=> Butanoyl-CoA + Acetyl-CoA. Acetyl-CoA + Butanoyl-CoA <=> CoA + 3-Oxohexanoyl-CoA (R01177, EC 2.3.1.16, 2.3.1.9). Catalysed by acetyl-CoA C-acetyltransferase: JHX88_01010, JHX88_01605, JHX88_13275, JHX88_13980, JHX88_14960, JHX88_18880, JHX88_19975.
Step 25: Butanoyl-CoA <=> Crotonoyl-CoA. Butanoyl-CoA + FAD <=> FADH2 + Crotonoyl-CoA (R01175, EC 1.3.8.7). Catalysed by acyl-CoA dehydrogenase: JHX88_01615, JHX88_03450, JHX88_07325, JHX88_15035, JHX88_21565.
Step 26: Crotonoyl-CoA <=> (S)-3-Hydroxybutanoyl-CoA. (S)-3-Hydroxybutanoyl-CoA <=> Crotonoyl-CoA + H2O (R03026, EC 4.2.1.17). Catalysed by 3-hydroxyacyl-CoA dehydrogenase / enoyl-CoA hydratase / 3-hydroxybutyryl-CoA epimerase: JHX88_01005.
Step 27: (S)-3-Hydroxybutanoyl-CoA <=> Acetoacetyl-CoA. (S)-3-Hydroxybutanoyl-CoA + NAD+ <=> Acetoacetyl-CoA + NADH + H+ (R01975, EC 1.1.1.35). Catalysed by 3-hydroxyacyl-CoA dehydrogenase / enoyl-CoA hydratase / 3-hydroxybutyryl-CoA epimerase: JHX88_01005; 3-hydroxyacyl-CoA dehydrogenase: JHX88_11370, JHX88_12815, JHX88_15005.
Step 28: Acetoacetyl-CoA <=> Acetyl-CoA. 2 Acetyl-CoA <=> CoA + Acetoacetyl-CoA (R00238, EC 2.3.1.16, 2.3.1.9). Catalysed by acetyl-CoA C-acetyltransferase: JHX88_01010, JHX88_01605, JHX88_13275, JHX88_13980, JHX88_14960, JHX88_18880, JHX88_19975.

[Fatty acid biosynthesis, initiation (module M00082, complete in this genome)]
Step 1: Acetyl-CoA => Malonyl-CoA. ATP + Acetyl-CoA + HCO3- <=> ADP + Orthophosphate + Malonyl-CoA (R00742, EC 6.4.1.2). Catalysed by acetyl-CoA carboxylase, biotin carboxylase subunit: accC (JHX88_11560), accC (JHX88_13100); acetyl-CoA carboxylase carboxyl transferase subunit alpha: JHX88_18810; acetyl-CoA carboxylase carboxyl transferase subunit beta: JHX88_01485; acetyl-CoA carboxylase biotin carboxyl carrier protein: accB (JHX88_13095).
Step 2: Malonyl-CoA => Malonyl-[acyl-carrier protein]. Malonyl-CoA + Acyl-carrier protein <=> CoA + Malonyl-[acyl-carrier protein] (R01626, EC 2.3.1.39). Catalysed by [acyl-carrier-protein] S-malonyltransferase: fabD (JHX88_12750).
Step 3: From the substrate of step 1: Acetyl-CoA => Acetyl-[acyl-carrier protein]. Reaction R01624. No gene is listed for this step.
Step 4: Acetyl-[acyl-carrier protein] + Malonyl-[acyl-carrier protein] => Acetoacetyl-[acp]. Reaction R04355 (fabB, fabF), as in step 1 of module M00083.
* Alternative to steps 3-4: Acetyl-CoA + Malonyl-[acyl-carrier protein] => Acetoacetyl-[acp]. Acetyl-CoA + Malonyl-[acyl-carrier protein] <=> Acetoacetyl-[acp] + CoA + CO2 (R10707, EC 2.3.1.180). Catalysed by 3-oxoacyl-[acyl-carrier-protein] synthase III: JHX88_12510, JHX88_17520.

[Further reactions]
* Hexadecanoic acid => Palmitoyl-CoA. ATP + Hexadecanoic acid + CoA <=> AMP + Palmitoyl-CoA + Diphosphate (R01280, EC 6.2.1.3). Catalysed by long-chain-fatty-acid---CoA ligase: JHX88_18975.
* Hexadecanoyl-[acp] => 3-Oxostearoyl-[acp]. Hexadecanoyl-[acp] + Malonyl-[acyl-carrier protein] <=> 3-Oxostearoyl-[acp] + Acyl-carrier protein + CO2 (R07762, EC 2.3.1.179, 2.3.1.41). Catalysed by 3-oxoacyl-[acyl-carrier-protein] synthase I: fabB; 3-oxoacyl-[acyl-carrier-protein] synthase II: fabF.
* 3-Oxostearoyl-[acp] => (3R)-3-Hydroxyoctadecanoyl-[acyl-carrier protein]. 3-Oxostearoyl-[acp] + NADPH + H+ <=> (3R)-3-Hydroxyoctadecanoyl-[acyl-carrier protein] + NADP+ (R07763, EC 1.1.1.100). Catalysed by 3-oxoacyl-[acyl-carrier protein] reductase: JHX88_01990, JHX88_03400, JHX88_05485, fabG.
* (3R)-3-Hydroxyoctadecanoyl-[acyl-carrier protein] => (2E)-Octadecenoyl-[acp]. (3R)-3-Hydroxyoctadecanoyl-[acyl-carrier protein] <=> (2E)-Octadecenoyl-[acp] + H2O (R07764, EC 2.3.1.-, 4.2.1.-). Catalysed by 3-hydroxyacyl-[acyl-carrier-protein] dehydratase: fabZ.
* (2E)-Octadecenoyl-[acp] => Octadecanoyl-[acyl-carrier protein]. (2E)-Octadecenoyl-[acp] + NADH + H+ <=> Octadecanoyl-[acyl-carrier protein] + NAD+ (R07765, EC 1.3.1.9). Catalysed by enoyl-[acyl-carrier protein] reductase I: fabI, JHX88_09300.

[Modules complete in this genome]
* beta-Oxidation, acyl-CoA synthesis (M00086)
* Fatty acid biosynthesis, initiation (M00082)
* Fatty acid biosynthesis, elongation (M00083)
* beta-Oxidation (M00087)
